Microbial metabolism in diverse environments - Parabacteroides absconsus
KEGG pathway pabc01120
Organism: Parabacteroides absconsus (Prokaryotes > Bacteria > Bacteroidota > Parabacteroides)
Derived from the reference map by orthology, which does not show that the pathway is active here.
Only part of this genome's gene assignments is listed here.
Class: Pathway map

## Formaldehyde assimilation, ribulose monophosphate pathway (module M00345, partly present)
(1) D-Ribulose 5-phosphate + Formaldehyde <=> D-arabino-Hex-3-ulose 6-phosphate. Reaction R05338.
(2) D-arabino-Hex-3-ulose 6-phosphate <=> D-Fructose 6-phosphate. Reaction R05339.
(3) D-Fructose 6-phosphate <=> D-Fructose 1,6-bisphosphate. ATP + D-Fructose 6-phosphate <=> ADP + D-Fructose 1,6-bisphosphate (R00756, EC 2.7.1.11). Catalysed by 6-phosphofructokinase 1: pfkA (NEE14_008715).
(4) D-Fructose 1,6-bisphosphate <=> D-Glyceraldehyde 3-phosphate. D-Fructose 1,6-bisphosphate <=> Glycerone phosphate + D-Glyceraldehyde 3-phosphate (R01068, EC 4.1.2.13). Catalysed by fructose-bisphosphate aldolase, class II: NEE14_007080.

## Further reactions
(S)-Methylmalonyl-CoA <=> (R)-Methylmalonyl-CoA. (R)-Methylmalonyl-CoA <=> (S)-Methylmalonyl-CoA (R02765, EC 5.1.99.1). Catalysed by methylmalonyl-CoA/ethylmalonyl-CoA epimerase: mce (NEE14_000330).
(R)-Methylmalonyl-CoA <=> Succinyl-CoA (R00833, EC 5.4.99.2). Catalysed by methylmalonyl-CoA mutase: mutA (NEE14_008370), scpA (NEE14_008375).
Acetyl-CoA <=> Pyruvate. 2 Reduced ferredoxin + Acetyl-CoA + CO2 + 2 H+ <=> 2 Oxidized ferredoxin + Pyruvate + CoA (R01196, EC 1.2.7.1, 1.2.7.11). Catalysed by 2-oxoglutarate/2-oxoacid ferredoxin oxidoreductase subunit alpha: NEE14_002500; 2-oxoglutarate/2-oxoacid ferredoxin oxidoreductase subunit beta: NEE14_012745; pyruvate-ferredoxin/flavodoxin oxidoreductase: nifJ (NEE14_004030).
Acetyl-CoA <=> Pyruvate. Pyruvate + CoA + Oxidized flavodoxin <=> Acetyl-CoA + CO2 + Reduced flavodoxin (R10866, EC 1.2.8.1). Catalysed by pyruvate-ferredoxin/flavodoxin oxidoreductase: nifJ.
Pyruvate <=> Phosphoenolpyruvate. ATP + Pyruvate + Orthophosphate <=> AMP + Phosphoenolpyruvate + Diphosphate (R00206, EC 2.7.9.1). Catalysed by pyruvate, orthophosphate dikinase: ppdK (NEE14_001640).
Succinyl-CoA <=> 2-Oxoglutarate. 2 Reduced ferredoxin + Succinyl-CoA + CO2 + 2 H+ <=> 2 Oxidized ferredoxin + 2-Oxoglutarate + CoA (R01197, EC 1.2.7.11, 1.2.7.3). Catalysed by 2-oxoglutarate/2-oxoacid ferredoxin oxidoreductase subunit alpha: NEE14_002500; 2-oxoglutarate/2-oxoacid ferredoxin oxidoreductase subunit beta: NEE14_012745.
(2S)-Ethylmalonyl-CoA <=> (2R)-Ethylmalonyl-CoA (R09979, EC 5.1.99.1). Catalysed by methylmalonyl-CoA/ethylmalonyl-CoA epimerase: mce.
2-Oxoglutarate <=> L-Glutamate. L-Glutamate + NADP+ + H2O <=> 2-Oxoglutarate + Ammonia + NADPH + H+ (R00248, EC 1.4.1.13). Catalysed by glutamate synthase (NADPH) large chain: gltB (NEE14_004810).
3-Phospho-D-glyceroyl phosphate <=> D-Glyceraldehyde 3-phosphate. D-Glyceraldehyde 3-phosphate + Orthophosphate + NAD+ <=> 3-Phospho-D-glyceroyl phosphate + NADH + H+ (R01061, EC 1.2.1.12). Catalysed by glyceraldehyde 3-phosphate dehydrogenase (phosphorylating): gap (NEE14_006650).
D-Glyceraldehyde 3-phosphate <=> Glycerone phosphate (R01015, EC 5.3.1.1). Catalysed by triosephosphate isomerase (TIM): tpiA (NEE14_013620).
D-Fructose 1,6-bisphosphate <=> D-Fructose 6-phosphate. D-Fructose 1,6-bisphosphate + H2O <=> D-Fructose 6-phosphate + Orthophosphate (R00762, EC 3.1.3.11). Catalysed by fructose-1,6-bisphosphatase III: NEE14_010065.
D-Erythrose 4-phosphate + Glycerone phosphate <=> Sedoheptulose 1,7-bisphosphate. Sedoheptulose 1,7-bisphosphate <=> Glycerone phosphate + D-Erythrose 4-phosphate (R01829, EC 4.1.2.13). Catalysed by fructose-bisphosphate aldolase, class II: NEE14_007080.
D-Ribose 5-phosphate <=> D-Ribulose 5-phosphate (R01056, EC 5.3.1.6). Catalysed by ribose 5-phosphate isomerase B: rpiB (NEE14_004060).
D-Xylulose 5-phosphate <=> D-Ribulose 5-phosphate. D-Ribulose 5-phosphate <=> D-Xylulose 5-phosphate (R01529, EC 5.1.3.1). Catalysed by ribulose-phosphate 3-epimerase: rpe (NEE14_000925).
Glycine <=> L-Serine. 5,10-Methylenetetrahydrofolate + Glycine + H2O <=> Tetrahydrofolate + L-Serine (R00945, EC 2.1.2.1). Catalysed by glycine hydroxymethyltransferase: glyA (NEE14_003090).
2-Phospho-D-glycerate <=> Phosphoenolpyruvate. 2-Phospho-D-glycerate <=> Phosphoenolpyruvate + H2O (R00658, EC 4.2.1.11). Catalysed by enolase 1/2/3: eno (NEE14_000240).
Acetyl phosphate <=> Acetyl-CoA. Acetyl-CoA + Orthophosphate <=> CoA + Acetyl phosphate (R00230, EC 2.3.1.8). Catalysed by phosphate acetyltransferase: pta (NEE14_010495).
10-Formyltetrahydrofolate <=> 5,10-Methenyltetrahydrofolate. 5,10-Methenyltetrahydrofolate + H2O <=> 10-Formyltetrahydrofolate + H+ (R01655, EC 3.5.4.9). Catalysed by methylenetetrahydrofolate dehydrogenase (NADP+) / methenyltetrahydrofolate cyclohydrolase: folD (NEE14_005450).
5,10-Methenyltetrahydrofolate <=> 5,10-Methylenetetrahydrofolate. 5,10-Methylenetetrahydrofolate + NADP+ <=> 5,10-Methenyltetrahydrofolate + NADPH (R01220, EC 1.5.1.5). Catalysed by methylenetetrahydrofolate dehydrogenase (NADP+) / methenyltetrahydrofolate cyclohydrolase: folD.
5,10-Methylenetetrahydrofolate <=> 5-Methyltetrahydrofolate. 5-Methyltetrahydrofolate + NAD+ <=> 5,10-Methylenetetrahydrofolate + NADH + H+ (R07168, EC 1.5.1.54). Catalysed by methylenetetrahydrofolate reductase (NADH): metF (NEE14_005550).
L-Aspartate <=> 4-Phospho-L-aspartate. ATP + L-Aspartate <=> ADP + 4-Phospho-L-aspartate (R00480, EC 2.7.2.4). Catalysed by bifunctional aspartokinase / homoserine dehydrogenase 1: thrA (NEE14_007165).
4-Phospho-L-aspartate <=> L-Aspartate 4-semialdehyde. L-Aspartate 4-semialdehyde + Orthophosphate + NADP+ <=> 4-Phospho-L-aspartate + NADPH + H+ (R02291, EC 1.2.1.11). Catalysed by aspartate-semialdehyde dehydrogenase: NEE14_011495.
D-Galacturonate <=> D-Tagaturonate (R01983, EC 5.3.1.12). Catalysed by glucuronate isomerase: uxaC (NEE14_014855).
2-Dehydro-3-deoxy-D-gluconate <=> 2-Dehydro-3-deoxy-6-phospho-D-gluconate. ATP + 2-Dehydro-3-deoxy-D-gluconate <=> ADP + 2-Dehydro-3-deoxy-6-phospho-D-gluconate (R01541, EC 2.7.1.45). Catalysed by 2-dehydro-3-deoxygluconokinase: NEE14_014860.
Oxaloacetate <=> Phosphoenolpyruvate. ATP + Oxaloacetate <=> ADP + Phosphoenolpyruvate + CO2 (R00341, EC 4.1.1.49). Catalysed by phosphoenolpyruvate carboxykinase (ATP): pckA (NEE14_012535).
Sulfate <=> Adenylyl sulfate. ATP + Sulfate <=> Diphosphate + Adenylyl sulfate (R00529, EC 2.7.7.4). Catalysed by sulfate adenylyltransferase subunit 1: cysN (NEE14_001720); sulfate adenylyltransferase subunit 2: cysD (NEE14_001710).
Adenylyl sulfate <=> 3'-Phosphoadenylyl sulfate. ATP + Adenylyl sulfate <=> ADP + 3'-Phosphoadenylyl sulfate (R00509, EC 2.7.1.25). Catalysed by adenylylsulfate kinase: cysC (NEE14_001705).
Nitrite <=> Ammonia. Ammonia + 2 H2O + 6 Ferricytochrome c <=> Nitrite + 6 Ferrocytochrome c + 6 H+ (R05712, EC 1.7.2.2). Catalysed by nitrite reductase (cytochrome c-552): nrfA (NEE14_004995); cytochrome c nitrite reductase small subunit: nrfH (NEE14_005000).
Glycolaldehyde <=> Glycolate. Glycolaldehyde + NAD+ + H2O <=> Glycolate + NADH + H+ (R01333, EC 1.2.1.21). Catalysed by lactaldehyde dehydrogenase / glycolaldehyde dehydrogenase: aldA (NEE14_007435).
Pyruvate <=> Phosphoenolpyruvate. ATP + Pyruvate <=> ADP + Phosphoenolpyruvate (R00200, EC 2.7.1.40). Catalysed by pyruvate kinase: pyk (NEE14_010570).
Pyruvate <=> Acetyl-CoA. Pyruvate + CoA + NAD+ <=> Acetyl-CoA + CO2 + NADH + H+ (R00209, EC 1.2.1.104). Catalysed by dihydrolipoyl dehydrogenase: lpdA (NEE14_011455).
L-Glutamate <=> L-Glutamine. 2 L-Glutamate + NADP+ <=> L-Glutamine + 2-Oxoglutarate + NADPH + H+ (R00114, EC 1.4.1.13). Catalysed by glutamate synthase (NADPH) large chain: gltB.
2-Oxoglutarate <=> Succinyl-CoA. 2-Oxoglutarate + CoA + NAD+ <=> Succinyl-CoA + CO2 + NADH + H+ (R08549, EC 1.2.1.105). Catalysed by dihydrolipoyl dehydrogenase: lpdA.
L-Glutamate <=> L-Glutamyl-tRNA(Glu). tRNA(Glu) + L-Glutamate + ATP <=> L-Glutamyl-tRNA(Glu) + Diphosphate + AMP (R05578, EC 6.1.1.17). Catalysed by glutamyl-tRNA synthetase: gltX (NEE14_008455).
Glutaconyl-1-CoA <=> Crotonoyl-CoA. Glutaconyl-1-CoA <=> Crotonoyl-CoA + CO2 (R03028, EC 1.3.8.6, 7.2.4.5). Catalysed by carboxybiotin decarboxylase: NEE14_013730.
Hydrogen sulfide + O-Acetyl-L-serine <=> Acetate + L-Cysteine. O-Acetyl-L-serine + Hydrogen sulfide <=> L-Cysteine + Acetate (R00897, EC 2.5.1.47). Catalysed by cysteine synthase: cysK (NEE14_008395).
L-Serine <=> 5,10-Methylenetetrahydromethanopterin. L-Serine + 5,6,7,8-Tetrahydromethanopterin <=> 5,10-Methylenetetrahydromethanopterin + Glycine + H2O (R09099, EC 2.1.2.1). Catalysed by glycine hydroxymethyltransferase: glyA.
2-Phospho-D-glycerate <=> 3-Phospho-D-glycerate (R01518, EC 5.4.2.12). Catalysed by 2,3-bisphosphoglycerate-independent phosphoglycerate mutase: gpmI (NEE14_011000); 2,3-bisphosphoglycerate-independent phosphoglycerate mutase: NEE14_007160.
L-Aspartate 4-semialdehyde <=> (2S,4S)-4-Hydroxy-2,3,4,5-tetrahydrodipicolinate. L-Aspartate 4-semialdehyde + Pyruvate <=> (2S,4S)-4-Hydroxy-2,3,4,5-tetrahydrodipicolinate + H2O (R10147, EC 4.3.3.7). Catalysed by 4-hydroxy-tetrahydrodipicolinate synthase: dapA (NEE14_001745).
5-Hydroxyisourate <=> 5-Hydroxy-2-oxo-4-ureido-2,5-dihydro-1H-imidazole-5-carboxylate. 5-Hydroxyisourate + H2O <=> 5-Hydroxy-2-oxo-4-ureido-2,5-dihydro-1H-imidazole-5-carboxylate (R06601, EC 3.5.2.17). Catalysed by 5-hydroxyisourate hydrolase: uraH (NEE14_008390).
3'-Phosphoadenylyl sulfate <=> Adenylyl sulfate. 3'-Phosphoadenylyl sulfate + H2O <=> Adenylyl sulfate + Orthophosphate (R00508, EC 3.1.3.7). Catalysed by 3'(2'), 5'-bisphosphate nucleotidase: cysQ (NEE14_001695).
O-Phospho-L-serine <=> L-Serine. O-Phospho-L-serine + H2O <=> L-Serine + Orthophosphate (R00582, EC 3.1.3.3). Catalysed by phosphoserine phosphatase: serB (NEE14_003375).
D-Fructose 1-phosphate <=> Glycerone phosphate. D-Fructose 1-phosphate <=> Glycerone phosphate + D-Glyceraldehyde (R02568, EC 4.1.2.13). Catalysed by fructose-bisphosphate aldolase, class II: NEE14_007080.
D-Glucose 1-phosphate <=> alpha-D-Glucose 6-phosphate (R00959, EC 5.4.2.2). Catalysed by phosphoglucomutase: NEE14_004895.
myo-Inositol <=> 2,4,6/3,5-Pentahydroxycyclohexanone. myo-Inositol + NAD+ <=> 2,4,6/3,5-Pentahydroxycyclohexanone + NADH + H+ (R01183, EC 1.1.1.18). Catalysed by myo-inositol 2-dehydrogenase / D-chiro-inositol 1-dehydrogenase: NEE14_006055.
2,4,6/3,5-Pentahydroxycyclohexanone <=> 3D-3,5/4-Trihydroxycyclohexane-1,2-dione. 2,4,6/3,5-Pentahydroxycyclohexanone <=> 3D-3,5/4-Trihydroxycyclohexane-1,2-dione + H2O (R02782, EC 4.2.1.44). Catalysed by inosose dehydratase: NEE14_008510.
D-Glucuronate <=> D-Fructuronate (R01482, EC 5.3.1.12). Catalysed by glucuronate isomerase: uxaC.
O-Phospho-L-homoserine <=> L-Threonine. O-Phospho-L-homoserine + H2O <=> L-Threonine + Orthophosphate (R01466, EC 4.2.3.1). Catalysed by threonine synthase: thrC (NEE14_007155).
L-Threonine <=> Glycine. L-Threonine <=> Glycine + Acetaldehyde (R00751, EC 4.1.2.48). Catalysed by threonine aldolase: NEE14_014705.
L-Homoserine <=> L-Aspartate 4-semialdehyde. L-Homoserine + NAD+ <=> L-Aspartate 4-semialdehyde + NADH + H+ (R01773, EC 1.1.1.3). Catalysed by bifunctional aspartokinase / homoserine dehydrogenase 1: thrA.
L-Homoserine <=> L-Aspartate 4-semialdehyde. L-Homoserine + NADP+ <=> L-Aspartate 4-semialdehyde + NADPH + H+ (R01775, EC 1.1.1.3). Catalysed by bifunctional aspartokinase / homoserine dehydrogenase 1: thrA.
L-Homoserine <=> O-Succinyl-L-homoserine. Succinyl-CoA + L-Homoserine <=> CoA + O-Succinyl-L-homoserine (R01777, EC 2.3.1.46). Catalysed by homoserine O-succinyltransferase/O-acetyltransferase: metA (NEE14_006700).
L-Rhamnulose 1-phosphate <=> (S)-Lactaldehyde + Glycerone phosphate. L-Rhamnulose 1-phosphate <=> Glycerone phosphate + (S)-Lactaldehyde (R02263, EC 4.1.2.19). Catalysed by rhamnulose-1-phosphate aldolase: rhaD (NEE14_005290).
(S)-Lactaldehyde <=> (S)-Lactate. (S)-Lactaldehyde + NAD+ + H2O <=> (S)-Lactate + NADH + H+ (R01446, EC 1.2.1.22). Catalysed by lactaldehyde dehydrogenase / glycolaldehyde dehydrogenase: aldA.
LL-2,6-Diaminoheptanedioate <=> meso-2,6-Diaminoheptanedioate (R02735, EC 5.1.1.7). Catalysed by diaminopimelate epimerase: dapF (NEE14_004815).
meso-2,6-Diaminoheptanedioate <=> L-Lysine. meso-2,6-Diaminoheptanedioate <=> L-Lysine + CO2 (R00451, EC 4.1.1.20). Catalysed by diaminopimelate decarboxylase: lysA (NEE14_004715).
D-Allose 6-phosphate <=> D-Allulose 6-phosphate (R09030, EC 5.3.1.6). Catalysed by ribose 5-phosphate isomerase B: rpiB.
O-Phospho-L-serine <=> 3-Phosphonooxypyruvate. O-Phospho-L-serine + 2-Oxoglutarate <=> 3-Phosphonooxypyruvate + L-Glutamate (R04173, EC 2.6.1.52). Catalysed by phosphoserine aminotransferase: serC (NEE14_007535).
2,3,4,5-Tetrahydrodipicolinate <=> (2S,4S)-4-Hydroxy-2,3,4,5-tetrahydrodipicolinate. 2,3,4,5-Tetrahydrodipicolinate + NAD+ + H2O <=> (2S,4S)-4-Hydroxy-2,3,4,5-tetrahydrodipicolinate + NADH + H+ (R04198, EC 1.17.1.8). Catalysed by 4-hydroxy-tetrahydrodipicolinate reductase: dapB (NEE14_012820).
2,3,4,5-Tetrahydrodipicolinate <=> (2S,4S)-4-Hydroxy-2,3,4,5-tetrahydrodipicolinate. 2,3,4,5-Tetrahydrodipicolinate + NADP+ + H2O <=> (2S,4S)-4-Hydroxy-2,3,4,5-tetrahydrodipicolinate + NADPH + H+ (R04199, EC 1.17.1.8). Catalysed by 4-hydroxy-tetrahydrodipicolinate reductase: dapB.
N-Succinyl-LL-2,6-diaminoheptanedioate <=> N-Succinyl-2-L-amino-6-oxoheptanedioate. N-Succinyl-LL-2,6-diaminoheptanedioate + 2-Oxoglutarate <=> N-Succinyl-2-L-amino-6-oxoheptanedioate + L-Glutamate (R04475, EC 2.6.1.17). Catalysed by acetylornithine/N-succinyldiaminopimelate aminotransferase: NEE14_000270.
1D-chiro-Inositol <=> 1-Keto-D-chiro-inositol. 1D-chiro-Inositol + NAD+ <=> 1-Keto-D-chiro-inositol + NADH + H+ (R09951, EC 1.1.1.369). Catalysed by myo-inositol 2-dehydrogenase / D-chiro-inositol 1-dehydrogenase: NEE14_006055.

## Modules complete in this genome
Phosphate acetyltransferase-acetate kinase pathway, acetyl-CoA => acetate (M00579)
CAM (Crassulacean acid metabolism), light (M00169)
